EMBL GEMs Acetonema longum DSM 6540: Valine, leucine, and isoleucine metabolism
Organism: Acetonema longum DSM 6540
21 reactions and 16 genes.
The model file names no subsystems; reactions are grouped by the subsystem or pathway that their identifiers have in BiGG, VMH, KEGG or MetaCyc, so a group may be only a fragment of its pathway.

- H2O + (S)-3-Hydroxyisobutyryl-CoA → Coenzyme A + H+ + 3-Hydroxy-2-methylpropanoate in the cytosol. 3-hydroxyisobutyryl-CoA hydrolase (EC 3.1.2.4), no gene assigned.
- Nicotinamide adenine dinucleotide + 3-Hydroxy-2-methylpropanoate → H+ + Nicotinamide adenine dinucleotide - reduced + (S)-Methylmalonate semialdehyde in the cytosol. 3-hydroxyisobutyrate dehydrogenase (EC 1.1.1.35), no gene assigned.
- H+ + 2 Pyruvate → (S)-2-Acetolactate + CO2 in the cytosol. Acetolactate synthase (EC 2.2.1.6), encoded by WP_004096921.1.
- (R)-2,3-Dihydroxy-3-methylbutanoate + Nicotinamide adenine dinucleotide phosphate ⇌ (S)-2-Acetolactate + H+ + Nicotinamide adenine dinucleotide phosphate - reduced in the cytosol. Ketol-acid reductoisomerase (2,3-dihydroxy-3-methylbutanoate) (EC 1.1.1.86), encoded by WP_004096922.1.
- O2 + 2 Isobutyryl-CoA → 2 H2O + 2 2-Methylprop-2-enoyl-CoA in the cytosol. Acyl CoA dehydrogenase  isobutyryl CoA (EC 1.3.99.2), encoded by WP_004098655.1.
- (R)-2,3-Dihydroxy-3-methylbutanoate → 3-Methyl-2-oxobutanoate + H2O in the cytosol. Dihydroxy-acid dehydratase (2,3-dihydroxy-3-methylbutanoate) (EC 4.2.1.9), encoded by WP_004095814.1 or WP_004096446.1 or WP_004096920.1.
- 3-Methyl-2-oxobutanoate + Acetyl-CoA + H2O → 3-Carboxy-3-hydroxy-4-methylpentanoate + Coenzyme A + H+ in the cytosol. 2-isopropylmalate synthase (EC 2.3.3.13), encoded by WP_004095522.1.
- 2-Isopropylmaleate + H2O ⇌ 3-Carboxy-3-hydroxy-4-methylpentanoate in the cytosol. 2-isopropylmalate hydratase (EC 4.2.1.33), encoded by (WP_004093014.1 and WP_004095512.1) or (WP_004095512.1 and WP_004095519.1).
- H2O + Nicotinamide adenine dinucleotide + L-Valine ⇌ 3-Methyl-2-oxobutanoate + H+ + Nicotinamide adenine dinucleotide - reduced + Ammonium in the cytosol. Valine dehydrogenase (EC 1.4.1.23, 1.4.1.9), encoded by WP_004093399.1.
- 2-Oxoglutarate + L-Valine ⇌ 3-Methyl-2-oxobutanoate + L-Glutamate in the cytosol. Valine transaminase (EC 2.6.1.6), encoded by WP_004092817.1 or WP_004098233.1.
- 2-Oxoglutarate + L-Isoleucine ⇌ (S)-3-Methyl-2-oxopentanoate + L-Glutamate in the cytosol. Isoleucine transaminase (EC 2.6.1.42), encoded by WP_004092817.1 or WP_004098233.1.
- 2-Oxoglutarate + L-Leucine ⇌ 4-Methyl-2-oxopentanoate + L-Glutamate in the cytosol. Leucine transaminase (EC 2.6.1.67), encoded by WP_004092817.1 or WP_004098233.1.
- 4-Methyl-2-oxopentanoate + L-Glutamate → 2-Oxoglutarate + L-Leucine in the cytosol. Leucine transaminase (irreversible) (EC 2.6.1.67), encoded by WP_004091678.1.
- H2O + L-Leucine + Nicotinamide adenine dinucleotide ⇌ 4-Methyl-2-oxopentanoate + H+ + Nicotinamide adenine dinucleotide - reduced + Ammonium in the cytosol. L leucine dehydrogenase (EC 1.4.1.9), encoded by WP_004093399.1.
- 3-Carboxy-2-hydroxy-4-methylpentanoate + Nicotinamide adenine dinucleotide → 3-Carboxy-4-methyl-2-oxopentanoate + H+ + Nicotinamide adenine dinucleotide - reduced in the cytosol. 3-isopropylmalate dehydrogenase (EC 1.1.1.85), encoded by WP_004095509.1.
- 3-Carboxy-4-methyl-2-oxopentanoate + H+ → 4-Methyl-2-oxopentanoate + CO2 in the cytosol. 2-Oxo-4-methyl-3-carboxypentanoate decarboxylation (EC 1.1.1.85), spontaneous (no gene).
- 3-Carboxy-2-hydroxy-4-methylpentanoate ⇌ 2-Isopropylmaleate + H2O in the cytosol. 3-isopropylmalate dehydratase (EC 4.2.1.33), encoded by (WP_004093014.1 and WP_004095512.1) or (WP_004095512.1 and WP_004095519.1).
- L-Threonine → 2-Oxobutanoate + Ammonium in the cytosol. L-threonine deaminase (EC 4.3.1.19), encoded by WP_004097497.1.
- 2-Oxobutanoate + H+ + Pyruvate → (S)-2-Aceto-2-hydroxybutanoate + CO2 in the cytosol. 2-aceto-2-hydroxybutanoate synthase (EC 2.2.1.6), no gene assigned.
- (S)-2-Aceto-2-hydroxybutanoate + H+ + Nicotinamide adenine dinucleotide phosphate - reduced ⇌ (R)-2,3-Dihydroxy-3-methylpentanoate + Nicotinamide adenine dinucleotide phosphate in the cytosol. Ketol-acid reductoisomerase (2-Acetolactate) (EC 1.1.1.86), encoded by WP_004096922.1.
- (R)-2,3-Dihydroxy-3-methylpentanoate → (S)-3-Methyl-2-oxopentanoate + H2O in the cytosol. Dihydroxy-acid dehydratase (2,3-dihydroxy-3-methylpentanoate) (EC 4.2.1.9), encoded by WP_004095814.1 or WP_004096446.1 or WP_004096920.1.

Genes: WP_004096921.1, WP_004098655.1, WP_004095814.1, WP_004096446.1, WP_004096920.1, WP_004092817.1, WP_004098233.1, WP_004095509.1, WP_004093014.1, WP_004095512.1, WP_004095519.1, WP_004095522.1, WP_004096922.1, WP_004091678.1, WP_004093399.1, WP_004097497.1